Biosynthesis of amino acids - Burkholderia humptydooensis MSMB43
KEGG pathway bud01230
Organism: Burkholderia humptydooensis MSMB43 (Prokaryotes > Bacteria > Betaproteobacteria > Burkholderia)
Projected from a reference pathway through KEGG orthologs, so not all of it need apply to this organism.
Class: Pathway map

This map presents a modular architecture of the biosynthesis pathways of twenty amino acids, which may be viewed as consisting of the core part and its extensions. The core part is the KEGG module for conversion of three-carbon compounds from glyceraldehyde-3P to pyruvate, together with the pathways around serine and glycine. This KEGG module is the most conserved one in the KEGG MODULE database and is found in almost all the completely sequenced genomes. The extensions are the pathways containing the reaction modules RM001, RM033, RM032, and RM002 for biosynthesis of branched-chain amino acids (left) and basic amino acids (bottom), and the pathways for biosynthesis of histidine and aromatic amino acids (top right). It is interesting to note that the so-called essential amino acids that cannot be synthesized in human and other organisms generally appear in these extensions. Furthermore, the bottom extension of basic amino acids appears to be most divergent containing multiple pathways for lysine biosynthesis and multiple gene sets for arginine biosynthesis.

[Valine/isoleucine biosynthesis, pyruvate => valine / 2-oxobutanoate => isoleucine (module M00019, complete in this genome)]
1. Pyruvate => (S)-2-Acetolactate. (S)-2-Acetolactate + CO2 <=> 2 Pyruvate (R00226, EC 2.2.1.6). Catalysed by acetolactate synthase I/II/III large subunit: AQ610_00755, AQ610_13185, AQ610_26150, AQ610_29855; acetolactate synthase I/III small subunit: AQ610_13180.
2. (S)-2-Acetolactate <=> 3-Hydroxy-3-methyl-2-oxobutanoic acid (R05071, EC 1.1.1.86). Catalysed by ketol-acid reductoisomerase: AQ610_13175.
3. 3-Hydroxy-3-methyl-2-oxobutanoic acid => (R)-2,3-Dihydroxy-3-methylbutanoate. (R)-2,3-Dihydroxy-3-methylbutanoate + NADP+ <=> 3-Hydroxy-3-methyl-2-oxobutanoic acid + NADPH + H+ (R04440, EC 1.1.1.86). Catalysed by ketol-acid reductoisomerase: AQ610_13175.
- Alternative to steps 2-3: (S)-2-Acetolactate => (R)-2,3-Dihydroxy-3-methylbutanoate. (R)-2,3-Dihydroxy-3-methylbutanoate + NADP+ <=> (S)-2-Acetolactate + NADPH + H+ (R04439, EC 1.1.1.86). Catalysed by ketol-acid reductoisomerase: AQ610_13175.
4. (R)-2,3-Dihydroxy-3-methylbutanoate => 3-Methyl-2-oxobutanoic acid. (R)-2,3-Dihydroxy-3-methylbutanoate <=> 3-Methyl-2-oxobutanoic acid + H2O (R04441, EC 4.2.1.9). Catalysed by dihydroxy-acid dehydratase: AQ610_14290.
5. 3-Methyl-2-oxobutanoic acid <=> L-Valine. L-Valine + 2-Oxoglutarate <=> 3-Methyl-2-oxobutanoic acid + L-Glutamate (R01214, EC 2.6.1.42). Catalysed by branched-chain amino acid aminotransferase: AQ610_15145, AQ610_29495.
6. New starting compound: 2-Oxobutanoate => (S)-2-Aceto-2-hydroxybutanoate. Pyruvate + 2-Oxobutanoate <=> (S)-2-Aceto-2-hydroxybutanoate + CO2 (R08648, EC 2.2.1.6). Catalysed by acetolactate synthase I/II/III large subunit: AQ610_00755, AQ610_13185, AQ610_26150, AQ610_29855; acetolactate synthase I/III small subunit: AQ610_13180.
7. (S)-2-Aceto-2-hydroxybutanoate <=> (R)-3-Hydroxy-3-methyl-2-oxopentanoate (R05069, EC 1.1.1.86). Catalysed by ketol-acid reductoisomerase: AQ610_13175.
8. (R)-3-Hydroxy-3-methyl-2-oxopentanoate => (R)-2,3-Dihydroxy-3-methylpentanoate. (R)-2,3-Dihydroxy-3-methylpentanoate + NADP+ <=> (R)-3-Hydroxy-3-methyl-2-oxopentanoate + NADPH + H+ (R05068, EC 1.1.1.86). Catalysed by ketol-acid reductoisomerase: AQ610_13175.
9. (R)-2,3-Dihydroxy-3-methylpentanoate => (S)-3-Methyl-2-oxopentanoic acid. (R)-2,3-Dihydroxy-3-methylpentanoate <=> (S)-3-Methyl-2-oxopentanoic acid + H2O (R05070, EC 4.2.1.9). Catalysed by dihydroxy-acid dehydratase: AQ610_14290.
10. (S)-3-Methyl-2-oxopentanoic acid <=> L-Isoleucine. L-Isoleucine + 2-Oxoglutarate <=> (S)-3-Methyl-2-oxopentanoic acid + L-Glutamate (R02199, EC 2.6.1.42). Catalysed by branched-chain amino acid aminotransferase: AQ610_15145, AQ610_29495.

[Lysine biosynthesis, succinyl-DAP pathway, aspartate => lysine (module M00016, complete in this genome)]
1. L-Aspartate => 4-Phospho-L-aspartate. ATP + L-Aspartate <=> ADP + 4-Phospho-L-aspartate (R00480, EC 2.7.2.4). Catalysed by aspartate kinase: AQ610_07095.
2. 4-Phospho-L-aspartate => L-Aspartate 4-semialdehyde. L-Aspartate 4-semialdehyde + Orthophosphate + NADP+ <=> 4-Phospho-L-aspartate + NADPH + H+ (R02291, EC 1.2.1.11). Catalysed by aspartate-semialdehyde dehydrogenase: AQ610_22125.
3. L-Aspartate 4-semialdehyde => (2S,4S)-4-Hydroxy-2,3,4,5-tetrahydrodipicolinate. L-Aspartate 4-semialdehyde + Pyruvate <=> (2S,4S)-4-Hydroxy-2,3,4,5-tetrahydrodipicolinate + H2O (R10147, EC 4.3.3.7). Catalysed by 4-hydroxy-tetrahydrodipicolinate synthase: AQ610_07000, AQ610_14400, AQ610_16945, AQ610_19150.
4. (2S,4S)-4-Hydroxy-2,3,4,5-tetrahydrodipicolinate => 2,3,4,5-Tetrahydrodipicolinate. 2,3,4,5-Tetrahydrodipicolinate + NAD+ + H2O <=> (2S,4S)-4-Hydroxy-2,3,4,5-tetrahydrodipicolinate + NADH + H+ (R04198, EC 1.17.1.8). Catalysed by 4-hydroxy-tetrahydrodipicolinate reductase: AQ610_03205. Alternatively: 2,3,4,5-Tetrahydrodipicolinate + NADP+ + H2O <=> (2S,4S)-4-Hydroxy-2,3,4,5-tetrahydrodipicolinate + NADPH + H+ (R04199, EC 1.17.1.8). Catalysed by 4-hydroxy-tetrahydrodipicolinate reductase: AQ610_03205.
5. 2,3,4,5-Tetrahydrodipicolinate => N-Succinyl-2-L-amino-6-oxoheptanedioate. Succinyl-CoA + 2,3,4,5-Tetrahydrodipicolinate + H2O <=> CoA + N-Succinyl-2-L-amino-6-oxoheptanedioate (R04365, EC 2.3.1.117). Catalysed by 2,3,4,5-tetrahydropyridine-2,6-dicarboxylate N-succinyltransferase: AQ610_07365.
6. N-Succinyl-2-L-amino-6-oxoheptanedioate => N-Succinyl-LL-2,6-diaminoheptanedioate. N-Succinyl-LL-2,6-diaminoheptanedioate + 2-Oxoglutarate <=> N-Succinyl-2-L-amino-6-oxoheptanedioate + L-Glutamate (R04475, EC 2.6.1.17). Catalysed by acetylornithine/N-succinyldiaminopimelate aminotransferase: argD (AQ610_14450); N-succinyldiaminopimelate aminotransferase: AQ610_07370.
7. N-Succinyl-LL-2,6-diaminoheptanedioate => LL-2,6-Diaminoheptanedioate. N-Succinyl-LL-2,6-diaminoheptanedioate + H2O <=> Succinate + LL-2,6-Diaminoheptanedioate (R02734, EC 3.5.1.18). Catalysed by succinyl-diaminopimelate desuccinylase: AQ610_07355, AQ610_19110.
8. LL-2,6-Diaminoheptanedioate <=> meso-2,6-Diaminoheptanedioate (R02735, EC 5.1.1.7). Catalysed by diaminopimelate epimerase: AQ610_17790, AQ610_25580.
9. meso-2,6-Diaminoheptanedioate => L-Lysine. meso-2,6-Diaminoheptanedioate <=> L-Lysine + CO2 (R00451, EC 4.1.1.20). Catalysed by diaminopimelate decarboxylase: AQ610_01735.

[Shikimate pathway, phosphoenolpyruvate + erythrose-4P => chorismate (module M00022, complete in this genome)]
1. Phosphoenolpyruvate + D-Erythrose 4-phosphate => 2-Dehydro-3-deoxy-D-arabino-heptonate 7-phosphate. Phosphoenolpyruvate + D-Erythrose 4-phosphate + H2O <=> 2-Dehydro-3-deoxy-D-arabino-heptonate 7-phosphate + Orthophosphate (R01826, EC 2.5.1.54). Catalysed by 3-deoxy-7-phosphoheptulonate synthase: AQ610_03705, AQ610_24295.
2. 2-Dehydro-3-deoxy-D-arabino-heptonate 7-phosphate => 3-Dehydroquinate. 2-Dehydro-3-deoxy-D-arabino-heptonate 7-phosphate <=> 3-Dehydroquinate + Orthophosphate (R03083, EC 4.2.3.4). Catalysed by 3-dehydroquinate synthase: AQ610_01780.
3. 3-Dehydroquinate => 3-Dehydroshikimate. 3-Dehydroquinate <=> 3-Dehydroshikimate + H2O (R03084, EC 4.2.1.10). Catalysed by 3-dehydroquinate dehydratase II: AQ610_03000, AQ610_21290.
4. 3-Dehydroshikimate => Shikimate. Shikimate + NADP+ <=> 3-Dehydroshikimate + NADPH + H+ (R02413, EC 1.1.1.25). Catalysed by shikimate dehydrogenase: aroE (AQ610_03030).
5. Shikimate => Shikimate 3-phosphate. ATP + Shikimate <=> ADP + Shikimate 3-phosphate (R02412, EC 2.7.1.71). Catalysed by shikimate kinase: AQ610_01775.
6. Shikimate 3-phosphate => 5-O-(1-Carboxyvinyl)-3-phosphoshikimate. Phosphoenolpyruvate + Shikimate 3-phosphate <=> Orthophosphate + 5-O-(1-Carboxyvinyl)-3-phosphoshikimate (R03460, EC 2.5.1.19). Catalysed by 3-phosphoshikimate 1-carboxyvinyltransferase: AQ610_05570, AQ610_15275, AQ610_15545, AQ610_15550.
7. 5-O-(1-Carboxyvinyl)-3-phosphoshikimate => Chorismate. 5-O-(1-Carboxyvinyl)-3-phosphoshikimate <=> Chorismate + Orthophosphate (R01714, EC 4.2.3.5). Catalysed by chorismate synthase: AQ610_10965.

[Histidine biosynthesis, PRPP => histidine (module M00026, complete in this genome)]
1. 5-Phospho-alpha-D-ribose 1-diphosphate => 1-(5-Phospho-D-ribosyl)-ATP. 1-(5-Phospho-D-ribosyl)-ATP + Diphosphate <=> ATP + 5-Phospho-alpha-D-ribose 1-diphosphate (R01071, EC 2.4.2.17). Catalysed by ATP phosphoribosyltransferase: hisG (AQ610_01935); ATP phosphoribosyltransferase regulatory subunit: hisZ (AQ610_08525).
2. 1-(5-Phospho-D-ribosyl)-ATP => Phosphoribosyl-AMP. 1-(5-Phospho-D-ribosyl)-ATP + H2O <=> Phosphoribosyl-AMP + Diphosphate (R04035, EC 3.6.1.31). Catalysed by phosphoribosyl-ATP pyrophosphohydrolase: AQ610_01980.
3. Phosphoribosyl-AMP => 5-(5-Phospho-D-ribosylaminoformimino)-1-(5-phosphoribosyl)-imidazole-4-carboxamide. Phosphoribosyl-AMP + H2O <=> 5-(5-Phospho-D-ribosylaminoformimino)-1-(5-phosphoribosyl)-imidazole-4-carboxamide (R04037, EC 3.5.4.19). Catalysed by phosphoribosyl-AMP cyclohydrolase: AQ610_01975.
4. 5-(5-Phospho-D-ribosylaminoformimino)-1-(5-phosphoribosyl)-imidazole-4-carboxamide <=> N-(5'-Phospho-D-1'-ribulosylformimino)-5-amino-1-(5''-phospho-D-ribosyl)-4-imidazolecarboxamide (R04640, EC 5.3.1.16). Catalysed by phosphoribosylformimino-5-aminoimidazole carboxamide ribotide isomerase: AQ610_01965.
5. N-(5'-Phospho-D-1'-ribulosylformimino)-5-amino-1-(5''-phospho-D-ribosyl)-4-imidazolecarboxamide => D-erythro-1-(Imidazol-4-yl)glycerol 3-phosphate. N-(5'-Phospho-D-1'-ribulosylformimino)-5-amino-1-(5''-phospho-D-ribosyl)-4-imidazolecarboxamide + L-Glutamine <=> D-erythro-1-(Imidazol-4-yl)glycerol 3-phosphate + 1-(5'-Phosphoribosyl)-5-amino-4-imidazolecarboxamide + L-Glutamate (R04558, EC 4.3.2.10). Catalysed by imidazole glycerol-phosphate synthase subunit HisF: AQ610_01970; imidazole glycerol-phosphate synthase subunit HisH: hisH (AQ610_01960).
6. D-erythro-1-(Imidazol-4-yl)glycerol 3-phosphate => 3-(Imidazol-4-yl)-2-oxopropyl phosphate. D-erythro-1-(Imidazol-4-yl)glycerol 3-phosphate <=> 3-(Imidazol-4-yl)-2-oxopropyl phosphate + H2O (R03457, EC 4.2.1.19). Catalysed by imidazoleglycerol-phosphate dehydratase: AQ610_01950.
7. 3-(Imidazol-4-yl)-2-oxopropyl phosphate => L-Histidinol phosphate. L-Histidinol phosphate + 2-Oxoglutarate <=> 3-(Imidazol-4-yl)-2-oxopropyl phosphate + L-Glutamate (R03243, EC 2.6.1.9). Catalysed by histidinol-phosphate aminotransferase: AQ610_01945, AQ610_16175, AQ610_19190.
8. L-Histidinol phosphate => L-Histidinol. Reaction R03013. No gene is listed for this step.
9. L-Histidinol => L-Histidinal. L-Histidinol + NAD+ <=> L-Histidinal + NADH + H+ (R03012, EC 1.1.1.23). Catalysed by histidinol dehydrogenase: AQ610_01940.
10. L-Histidinal => L-Histidine. L-Histidinal + H2O + NAD+ <=> L-Histidine + NADH + H+ (R01163, EC 1.1.1.23). Catalysed by histidinol dehydrogenase: AQ610_01940.

[Tryptophan biosynthesis, chorismate => tryptophan (module M00023, complete in this genome)]
1. Chorismate => Anthranilate. Chorismate + Ammonia <=> Anthranilate + Pyruvate + H2O (R00985, EC 4.1.3.27). Catalysed by anthranilate synthase component I: AQ610_02480; anthranilate synthase component II: AQ610_02475. Alternatively: Chorismate + L-Glutamine <=> Anthranilate + Pyruvate + L-Glutamate (R00986, EC 4.1.3.27). Catalysed by anthranilate synthase component I: AQ610_02480; anthranilate synthase component II: AQ610_02475.
2. Anthranilate => N-(5-Phospho-D-ribosyl)anthranilate. N-(5-Phospho-D-ribosyl)anthranilate + Diphosphate <=> Anthranilate + 5-Phospho-alpha-D-ribose 1-diphosphate (R01073, EC 2.4.2.18). Catalysed by anthranilate phosphoribosyltransferase: trpD (AQ610_02470).
3. N-(5-Phospho-D-ribosyl)anthranilate <=> 1-(2-Carboxyphenylamino)-1-deoxy-D-ribulose 5-phosphate (R03509, EC 5.3.1.24). Catalysed by phosphoribosylanthranilate isomerase: AQ610_22140.
4. 1-(2-Carboxyphenylamino)-1-deoxy-D-ribulose 5-phosphate => Indoleglycerol phosphate. 1-(2-Carboxyphenylamino)-1-deoxy-D-ribulose 5-phosphate <=> Indoleglycerol phosphate + CO2 + H2O (R03508, EC 4.1.1.48). Catalysed by indole-3-glycerol phosphate synthase: trpC (AQ610_02465), trpC (AQ610_21850).
5. Indoleglycerol phosphate => L-Tryptophan. L-Serine + Indoleglycerol phosphate <=> L-Tryptophan + D-Glyceraldehyde 3-phosphate + H2O (R02722, EC 4.2.1.20). Catalysed by tryptophan synthase alpha chain: AQ610_22155; tryptophan synthase beta chain: AQ610_22145.

[Ornithine biosynthesis, glutamate => ornithine (module M00028, complete in this genome)]
1. L-Glutamate => N-Acetyl-L-glutamate. Acetyl-CoA + L-Glutamate <=> CoA + N-Acetyl-L-glutamate (R00259, EC 2.3.1.1). Catalysed by glutamate N-acetyltransferase / amino-acid N-acetyltransferase: argJ (AQ610_02695); amino-acid N-acetyltransferase: AQ610_06655.
2. N-Acetyl-L-glutamate => N-Acetyl-L-glutamate 5-phosphate. ATP + N-Acetyl-L-glutamate <=> ADP + N-Acetyl-L-glutamate 5-phosphate (R02649, EC 2.7.2.8). Catalysed by acetylglutamate kinase: AQ610_17845.
3. N-Acetyl-L-glutamate 5-phosphate => N-Acetyl-L-glutamate 5-semialdehyde. N-Acetyl-L-glutamate 5-semialdehyde + Orthophosphate + NADP+ <=> N-Acetyl-L-glutamate 5-phosphate + NADPH + H+ (R03443, EC 1.2.1.38). Catalysed by N-acetyl-gamma-glutamyl-phosphate reductase: AQ610_01330, AQ610_31205.
4. N-Acetyl-L-glutamate 5-semialdehyde => N-Acetylornithine. N-Acetylornithine + 2-Oxoglutarate <=> N-Acetyl-L-glutamate 5-semialdehyde + L-Glutamate (R02283, EC 2.6.1.11). Catalysed by acetylornithine/N-succinyldiaminopimelate aminotransferase: argD.
5. N-Acetylornithine => L-Ornithine. N-Acetylornithine + H2O <=> Acetate + L-Ornithine (R00669, EC 3.5.1.16). Catalysed by acetylornithine deacetylase: AQ610_07755, AQ610_12475. Alternatively: N-Acetylornithine + L-Glutamate <=> L-Ornithine + N-Acetyl-L-glutamate (R02282, EC 2.3.1.35). Catalysed by glutamate N-acetyltransferase / amino-acid N-acetyltransferase: argJ.

[Glycolysis, core module involving three-carbon compounds (module M00002, complete in this genome)]
1. Glycerone phosphate <=> D-Glyceraldehyde 3-phosphate. D-Glyceraldehyde 3-phosphate <=> Glycerone phosphate (R01015, EC 5.3.1.1). Catalysed by triosephosphate isomerase (TIM): AQ610_13120.
2. D-Glyceraldehyde 3-phosphate <=> 3-Phospho-D-glyceroyl phosphate. D-Glyceraldehyde 3-phosphate + Orthophosphate + NAD+ <=> 3-Phospho-D-glyceroyl phosphate + NADH + H+ (R01061, EC 1.2.1.12). Catalysed by glyceraldehyde 3-phosphate dehydrogenase (phosphorylating): gapA (AQ610_03150).
3. 3-Phospho-D-glyceroyl phosphate <=> 3-Phospho-D-glycerate. ATP + 3-Phospho-D-glycerate <=> ADP + 3-Phospho-D-glyceroyl phosphate (R01512, EC 2.7.2.3). Catalysed by phosphoglycerate kinase: AQ610_15130.
4. 3-Phospho-D-glycerate <=> 2-Phospho-D-glycerate. 2-Phospho-D-glycerate <=> 3-Phospho-D-glycerate (R01518, EC 5.4.2.11). Catalysed by 2,3-bisphosphoglycerate-dependent phosphoglycerate mutase: gpmA (AQ610_16470); 2,3-bisphosphoglycerate-dependent phosphoglycerate mutase: AQ610_03385.
5. 2-Phospho-D-glycerate <=> Phosphoenolpyruvate. 2-Phospho-D-glycerate <=> Phosphoenolpyruvate + H2O (R00658, EC 4.2.1.11). Catalysed by enolase 1/2/3: eno (AQ610_06940).
6. Phosphoenolpyruvate => Pyruvate. ATP + Pyruvate <=> ADP + Phosphoenolpyruvate (R00200, EC 2.7.1.40). Catalysed by pyruvate kinase: AQ610_15125, AQ610_19985.

[Threonine biosynthesis, aspartate => homoserine => threonine (module M00018, complete in this genome)]
1. L-Aspartate => 4-Phospho-L-aspartate. Reaction R00480 (AQ610_07095), as in step 1 of module M00016.
2. 4-Phospho-L-aspartate => L-Aspartate 4-semialdehyde. Reaction R02291 (AQ610_22125), as in step 2 of module M00016.
3. L-Aspartate 4-semialdehyde => L-Homoserine. L-Homoserine + NAD+ <=> L-Aspartate 4-semialdehyde + NADH + H+ (R01773, EC 1.1.1.3). Catalysed by homoserine dehydrogenase: AQ610_08255. Alternatively: L-Homoserine + NADP+ <=> L-Aspartate 4-semialdehyde + NADPH + H+ (R01775, EC 1.1.1.3). Catalysed by homoserine dehydrogenase: AQ610_08255.
4. L-Homoserine => O-Phospho-L-homoserine. ATP + L-Homoserine <=> ADP + O-Phospho-L-homoserine (R01771, EC 2.7.1.39). Catalysed by homoserine kinase type II: AQ610_29360.
5. O-Phospho-L-homoserine => L-Threonine. O-Phospho-L-homoserine + H2O <=> L-Threonine + Orthophosphate (R01466, EC 4.2.3.1). Catalysed by threonine synthase: AQ610_08260.

[Pentose phosphate pathway, non-oxidative phase, fructose-6P => ribose-5P (module M00007, complete in this genome)]
1. D-Fructose 6-phosphate + D-Glyceraldehyde 3-phosphate <=> D-Erythrose 4-phosphate + D-Xylulose 5-phosphate (R01067, EC 2.2.1.1). Catalysed by transketolase: AQ610_03145, AQ610_18820.
2. D-Erythrose 4-phosphate + D-Fructose 6-phosphate <=> Sedoheptulose 7-phosphate + D-Glyceraldehyde 3-phosphate. Sedoheptulose 7-phosphate + D-Glyceraldehyde 3-phosphate <=> D-Erythrose 4-phosphate + D-Fructose 6-phosphate (R08575, EC 2.2.1.2). Catalysed by transaldolase: AQ610_13625.
3. Sedoheptulose 7-phosphate + D-Glyceraldehyde 3-phosphate <=> D-Ribose 5-phosphate + D-Xylulose 5-phosphate (R01641, EC 2.2.1.1). Catalysed by transketolase: AQ610_03145, AQ610_18820.
4. D-Xylulose 5-phosphate <=> D-Ribulose 5-phosphate. D-Ribulose 5-phosphate <=> D-Xylulose 5-phosphate (R01529, EC 5.1.3.1). Catalysed by ribulose-phosphate 3-epimerase: AQ610_02490.
5. D-Ribulose 5-phosphate <=> D-Ribose 5-phosphate. D-Ribose 5-phosphate <=> D-Ribulose 5-phosphate (R01056, EC 5.3.1.6). Catalysed by ribose 5-phosphate isomerase A: AQ610_10470; ribose 5-phosphate isomerase B: AQ610_18800, AQ610_20920.

[Serine biosynthesis, glycerate-3P => serine (module M00020, complete in this genome)]
1. 3-Phospho-D-glycerate <=> 3-Phosphonooxypyruvate. 3-Phospho-D-glycerate + NAD+ <=> 3-Phosphonooxypyruvate + NADH + H+ (R01513, EC 1.1.1.95). Catalysed by D-3-phosphoglycerate dehydrogenase / 2-oxoglutarate reductase: AQ610_12875, AQ610_18035, AQ610_18885.
2. 3-Phosphonooxypyruvate <=> O-Phospho-L-serine. O-Phospho-L-serine + 2-Oxoglutarate <=> 3-Phosphonooxypyruvate + L-Glutamate (R04173, EC 2.6.1.52). Catalysed by phosphoserine aminotransferase: AQ610_05560.
3. O-Phospho-L-serine => L-Serine. O-Phospho-L-serine + H2O <=> L-Serine + Orthophosphate (R00582, EC 3.1.3.3). Catalysed by phosphoserine phosphatase: AQ610_08635.

[Phenylalanine biosynthesis, chorismate => phenylpyruvate => phenylalanine (module M00024, complete in this genome)]
1. Chorismate <=> Prephenate (R01715, EC 5.4.99.5). Catalysed by chorismate mutase: AQ610_05150; chorismate mutase / prephenate dehydratase: AQ610_05565.
2. Prephenate => Phenylpyruvate. Prephenate <=> Phenylpyruvate + H2O + CO2 (R01373, EC 4.2.1.51, 4.2.1.91). Catalysed by cyclohexadienyl dehydratase: AQ610_00610; chorismate mutase / prephenate dehydratase: AQ610_05565.
3. Phenylpyruvate => L-Phenylalanine. L-Phenylalanine + 2-Oxoglutarate <=> Phenylpyruvate + L-Glutamate (R00694, EC 2.6.1.57, 2.6.1.9). Catalysed by histidinol-phosphate aminotransferase: AQ610_01945, AQ610_16175, AQ610_19190; aromatic-amino-acid transaminase: AQ610_21405, AQ610_26670.

[Citrate cycle, first carbon oxidation, oxaloacetate => 2-oxoglutarate (module M00010, complete in this genome)]
1. Oxaloacetate + Acetyl-CoA => Citrate. Citrate + CoA <=> Acetyl-CoA + H2O + Oxaloacetate (R00351, EC 2.3.3.1, 2.3.3.5). Catalysed by citrate synthase: AQ610_14660, gltA (AQ610_22070); 2-methylcitrate synthase: AQ610_20680.
2. Citrate => Isocitrate. Citrate <=> cis-Aconitate + H2O (R01325, EC 4.2.1.3). Catalysed by aconitate hydratase A / 2-methylisocitrate dehydratase: AQ610_12585, acnA (AQ610_22015). Then: Isocitrate <=> cis-Aconitate + H2O (R01900, EC 4.2.1.3). Catalysed by aconitate hydratase A / 2-methylisocitrate dehydratase: AQ610_12585, acnA. Alternatively: Citrate <=> Isocitrate (R01324, EC 4.2.1.3). Catalysed by aconitate hydratase A / 2-methylisocitrate dehydratase: AQ610_12585, acnA.
3. Isocitrate => 2-Oxoglutarate. Isocitrate + NADP+ <=> Oxalosuccinate + NADPH + H+ (R01899, EC 1.1.1.42). Catalysed by isocitrate dehydrogenase: AQ610_14610. Then: Oxalosuccinate <=> 2-Oxoglutarate + CO2 (R00268, EC 1.1.1.42). Catalysed by isocitrate dehydrogenase: AQ610_14610. Alternatively: Isocitrate + NADP+ <=> 2-Oxoglutarate + CO2 + NADPH + H+ (R00267, EC 1.1.1.42). Catalysed by isocitrate dehydrogenase: AQ610_14610.

[Proline biosynthesis, glutamate => proline (module M00015, complete in this genome)]
1. L-Glutamate => L-Glutamyl 5-phosphate. ATP + L-Glutamate <=> ADP + L-Glutamyl 5-phosphate (R00239, EC 2.7.2.11). Catalysed by glutamate 5-kinase: AQ610_02900.
2. L-Glutamyl 5-phosphate => L-Glutamate 5-semialdehyde. L-Glutamate 5-semialdehyde + Orthophosphate + NADP+ <=> L-Glutamyl 5-phosphate + NADPH + H+ (R03313, EC 1.2.1.41). Catalysed by glutamate-5-semialdehyde dehydrogenase: AQ610_03235.
3. L-Glutamate 5-semialdehyde => (S)-1-Pyrroline-5-carboxylate. L-Glutamate 5-semialdehyde <=> (S)-1-Pyrroline-5-carboxylate + H2O (R03314). Non-enzymatic.
4. (S)-1-Pyrroline-5-carboxylate => L-Proline. L-Proline + NADP+ <=> (S)-1-Pyrroline-5-carboxylate + NADPH + H+ (R01251, EC 1.5.1.2). Catalysed by pyrroline-5-carboxylate reductase: AQ610_03665.

[Arginine biosynthesis, ornithine => arginine (module M00844, complete in this genome)]
1. Carbamoyl phosphate + L-Ornithine => L-Citrulline. Carbamoyl phosphate + L-Ornithine <=> Orthophosphate + L-Citrulline (R01398, EC 2.1.3.3). Catalysed by ornithine carbamoyltransferase: AQ610_09780, AQ610_14765.
2. L-Citrulline + L-Aspartate => N-(L-Arginino)succinate. ATP + L-Citrulline + L-Aspartate <=> AMP + Diphosphate + N-(L-Arginino)succinate (R01954, EC 6.3.4.5). Catalysed by argininosuccinate synthase: AQ610_17165.
3. N-(L-Arginino)succinate => L-Arginine + Fumarate. N-(L-Arginino)succinate <=> Fumarate + L-Arginine (R01086, EC 4.3.2.1). Catalysed by argininosuccinate lyase: AQ610_14105, AQ610_19330.

[Cysteine biosynthesis, serine => cysteine (module M00021, complete in this genome)]
1. L-Serine => O-Acetyl-L-serine. L-Serine + Acetyl-CoA <=> O-Acetyl-L-serine + CoA (R00586, EC 2.3.1.30). Catalysed by serine O-acetyltransferase: AQ610_07050, AQ610_19695, AQ610_23985.
2. O-Acetyl-L-serine + Hydrogen sulfide => L-Cysteine. O-Acetyl-L-serine + Hydrogen sulfide <=> L-Cysteine + Acetate (R00897, EC 2.5.1.47). Catalysed by cysteine synthase: AQ610_25460, AQ610_28805.

[Methionine biosynthesis, aspartate => homoserine => methionine (module M00017, partly present)]
1. L-Aspartate => 4-Phospho-L-aspartate. Reaction R00480 (AQ610_07095), as in step 1 of module M00016.
2. 4-Phospho-L-aspartate => L-Aspartate 4-semialdehyde. Reaction R02291 (AQ610_22125), as in step 2 of module M00016.
3. L-Aspartate 4-semialdehyde => L-Homoserine. Reaction R01773 (AQ610_08255), as in step 3 of module M00018. Alternatively: Reaction R01775 (AQ610_08255), as in step 3 of module M00018.
4. L-Homoserine => O-Succinyl-L-homoserine. Succinyl-CoA + L-Homoserine <=> CoA + O-Succinyl-L-homoserine (R01777, EC 2.3.1.46). Catalysed by homoserine O-acetyltransferase/O-succinyltransferase: metX (AQ610_17865).
5. O-Succinyl-L-homoserine => L-Cystathionine. Reaction R03260. No gene is listed for this step.
6. From the product of step 3: L-Homoserine => O-Phospho-L-homoserine. Reaction R01771 (AQ610_29360), as in step 4 of module M00018.
7. O-Phospho-L-homoserine => L-Cystathionine. Reaction R13363. No gene is listed for this step.
8. L-Cystathionine => L-Homocysteine. L-Cystathionine + H2O <=> L-Homocysteine + Ammonia + Pyruvate (R01286, EC 4.4.1.13). Catalysed by cysteine-S-conjugate beta-lyase: AQ610_08630.
9. L-Homocysteine => L-Methionine. 5-Methyltetrahydrofolate + L-Homocysteine <=> Tetrahydrofolate + L-Methionine (R00946, EC 2.1.1.13). Catalysed by 5-methyltetrahydrofolate--homocysteine methyltransferase: AQ610_16760, AQ610_16765. Alternatively: 5-Methyltetrahydropteroyltri-L-glutamate + L-Homocysteine <=> Tetrahydropteroyltri-L-glutamate + L-Methionine (R04405, EC 2.1.1.14). Catalysed by 5-methyltetrahydropteroyltriglutamate--homocysteine methyltransferase: AQ610_05195.

[Isoleucine biosynthesis, pyruvate => 2-oxobutanoate (module M00535, partly present)]
1. Pyruvate => (R)-2-Methylmalate. Reaction R07399. No gene is listed for this step.
2. (R)-2-Methylmalate => 2-Methylmaleate. (R)-2-Methylmalate <=> 2-Methylmaleate + H2O (R03896, EC 4.2.1.35). Catalysed by 3-isopropylmalate/(R)-2-methylmalate dehydratase large subunit: AQ610_22100; 3-isopropylmalate/(R)-2-methylmalate dehydratase small subunit: AQ610_22110.
3. 2-Methylmaleate => D-erythro-3-Methylmalate. 2-Methylmaleate + H2O <=> D-erythro-3-Methylmalate (R03898, EC 4.2.1.35). Catalysed by 3-isopropylmalate/(R)-2-methylmalate dehydratase large subunit: AQ610_22100; 3-isopropylmalate/(R)-2-methylmalate dehydratase small subunit: AQ610_22110.
4. D-erythro-3-Methylmalate => 2-Oxobutanoate. 2-Oxobutanoate + CO2 + NADH + H+ <=> D-erythro-3-Methylmalate + NAD+ (R00994, EC 1.1.1.85). Catalysed by 3-isopropylmalate dehydrogenase: AQ610_22115.

[Formaldehyde assimilation, ribulose monophosphate pathway (module M00345, partly present)]
1. D-Ribulose 5-phosphate + Formaldehyde <=> D-arabino-Hex-3-ulose 6-phosphate. Reaction R05338. No gene is listed for this step.
2. D-arabino-Hex-3-ulose 6-phosphate <=> D-Fructose 6-phosphate. Reaction R05339. No gene is listed for this step.
3. D-Fructose 6-phosphate <=> D-Fructose 1,6-bisphosphate. ATP + D-Fructose 6-phosphate <=> ADP + D-Fructose 1,6-bisphosphate (R00756, EC 2.7.1.11). Catalysed by 6-phosphofructokinase 2: AQ610_30225.
4. D-Fructose 1,6-bisphosphate <=> D-Glyceraldehyde 3-phosphate. D-Fructose 1,6-bisphosphate <=> Glycerone phosphate + D-Glyceraldehyde 3-phosphate (R01068, EC 4.1.2.13). Catalysed by fructose-bisphosphate aldolase, class II: AQ610_15120, AQ610_18825.

[Further reactions]
- N-Acetyl-L-citrulline => L-Citrulline. N-Acetyl-L-citrulline + H2O <=> Acetate + L-Citrulline (R09107, EC 3.5.1.16). Catalysed by acetylornithine deacetylase: AQ610_07755, AQ610_12475.
- L-Threonine => 2-Oxobutanoate. L-Threonine <=> 2-Oxobutanoate + Ammonia (R00996, EC 4.3.1.19). Catalysed by threonine dehydratase: AQ610_07750, AQ610_15805, AQ610_24395.
- L-Methionine => S-Adenosyl-L-methionine. Orthophosphate + Diphosphate + S-Adenosyl-L-methionine <=> ATP + L-Methionine + H2O (R00177, EC 2.5.1.6). Catalysed by S-adenosylmethionine synthetase: AQ610_17780.
- S-Adenosyl-L-homocysteine => S-Ribosyl-L-homocysteine. S-Adenosyl-L-homocysteine + H2O <=> S-Ribosyl-L-homocysteine + Adenine (R00194, EC 3.2.2.9). Catalysed by adenosylhomocysteine nucleosidase: AQ610_11045.
- 3-(4-Hydroxyphenyl)pyruvate => L-Tyrosine. L-Tyrosine + 2-Oxoglutarate <=> 3-(4-Hydroxyphenyl)pyruvate + L-Glutamate (R00734, EC 2.6.1.57, 2.6.1.9). Catalysed by histidinol-phosphate aminotransferase: AQ610_01945, AQ610_16175, AQ610_19190; aromatic-amino-acid transaminase: AQ610_21405, AQ610_26670.
- Prephenate => L-Arogenate. Oxaloacetate + L-Arogenate <=> L-Aspartate + Prephenate (R01731, EC 2.6.1.57). Catalysed by aromatic-amino-acid transaminase: AQ610_21405, AQ610_26670.
- L-Arogenate => L-Phenylalanine. L-Arogenate <=> L-Phenylalanine + H2O + CO2 (R00691, EC 4.2.1.51, 4.2.1.91). Catalysed by cyclohexadienyl dehydratase: AQ610_00610; chorismate mutase / prephenate dehydratase: AQ610_05565.
- D-Ribose 5-phosphate => 5-Phospho-alpha-D-ribose 1-diphosphate. ATP + D-Ribose 5-phosphate <=> AMP + 5-Phospho-alpha-D-ribose 1-diphosphate (R01049, EC 2.7.6.1). Catalysed by ribose-phosphate pyrophosphokinase: AQ610_16160, AQ610_19895.
- 3-Methyl-2-oxobutanoic acid => alpha-Isopropylmalate. alpha-Isopropylmalate + CoA <=> Acetyl-CoA + 3-Methyl-2-oxobutanoic acid + H2O (R01213, EC 2.3.3.13). Catalysed by 2-isopropylmalate synthase: AQ610_13160, AQ610_16225.
- alpha-Isopropylmalate => (2R,3S)-3-Isopropylmalate. (2R,3S)-3-Isopropylmalate <=> alpha-Isopropylmalate (R10170, EC 4.2.1.33). Catalysed by 3-isopropylmalate/(R)-2-methylmalate dehydratase large subunit: AQ610_22100; 3-isopropylmalate/(R)-2-methylmalate dehydratase small subunit: AQ610_22110.
- (2R,3S)-3-Isopropylmalate => 4-Methyl-2-oxopentanoate. (2R,3S)-3-Isopropylmalate + NAD+ <=> 4-Methyl-2-oxopentanoate + CO2 + NADH + H+ (R10052, EC 1.1.1.85). Catalysed by 3-isopropylmalate dehydrogenase: AQ610_22115.
- L-Aspartate => L-Asparagine. ATP + L-Aspartate + L-Glutamine + H2O <=> AMP + Diphosphate + L-Asparagine + L-Glutamate (R00578, EC 6.3.5.4). Catalysed by asparagine synthase (glutamine-hydrolysing): AQ610_09335, AQ610_15555, AQ610_27375, AQ610_28380.
- L-Glutamate => L-Glutamine. ATP + L-Glutamate + Ammonia <=> ADP + Orthophosphate + L-Glutamine (R00253, EC 6.3.1.2). Catalysed by glutamine synthetase: AQ610_06605, glnA (AQ610_06690), AQ610_21640.
- L-Glutamine => L-Glutamate. 2 L-Glutamate + NADP+ <=> L-Glutamine + 2-Oxoglutarate + NADPH + H+ (R00114, EC 1.4.1.13). Catalysed by glutamate synthase (NADPH) large chain: AQ610_01825; glutamate synthase (NADPH) small chain: gltD (AQ610_01830).
- L-Threonine <=> Glycine. L-Threonine <=> Glycine + Acetaldehyde (R00751, EC 4.1.2.48). Catalysed by threonine aldolase: AQ610_20830.
- Glycine <=> L-Serine. 5,10-Methylenetetrahydrofolate + Glycine + H2O <=> Tetrahydrofolate + L-Serine (R00945, EC 2.1.2.1). Catalysed by glycine hydroxymethyltransferase: glyA (AQ610_04110), glyA (AQ610_27910).
- L-Serine => Pyruvate. L-Serine <=> Pyruvate + Ammonia (R00220, EC 4.3.1.17, 4.3.1.19). Catalysed by L-serine dehydratase: AQ610_00760, AQ610_23855; threonine dehydratase: AQ610_07750, AQ610_15805, AQ610_24395.
- 2-Oxoglutarate <=> L-Glutamate. L-Alanine + 2-Oxoglutarate <=> Pyruvate + L-Glutamate (R00258, EC 2.6.1.2). Catalysed by alanine-synthesizing transaminase: AQ610_08250.
- (S)-1-Pyrroline-5-carboxylate => L-Proline. L-Proline + NAD+ <=> (S)-1-Pyrroline-5-carboxylate + NADH + H+ (R01248, EC 1.5.1.2). Catalysed by pyrroline-5-carboxylate reductase: AQ610_03665.
- O-Phospho-L-serine => L-Cysteine. O-Phospho-L-serine + Hydrogen sulfide <=> L-Cysteine + Orthophosphate (R07274, EC 2.5.1.47). Catalysed by cysteine synthase: AQ610_25460, AQ610_28805.
- L-Phenylalanine => L-Tyrosine. Tetrahydrobiopterin + L-Phenylalanine + Oxygen <=> Dihydrobiopterin + L-Tyrosine + H2O (R01795, EC 1.14.16.1). Catalysed by phenylalanine-4-hydroxylase: AQ610_00450.
- O-Acetyl-L-serine => S-Sulfo-L-cysteine. O-Acetyl-L-serine + Thiosulfate <=> S-Sulfo-L-cysteine + Acetate (R03132, EC 2.5.1.144). Catalysed by S-sulfo-L-cysteine synthase (O-acetyl-L-serine-dependent): AQ610_05620.
- L-Histidinol => L-Histidine. L-Histidinol + 2 NAD+ + H2O <=> L-Histidine + 2 NADH + 2 H+ (R01158, EC 1.1.1.23). Catalysed by histidinol dehydrogenase: AQ610_01940.
- L-Leucine <=> 4-Methyl-2-oxopentanoate. L-Leucine + 2-Oxoglutarate <=> 4-Methyl-2-oxopentanoate + L-Glutamate (R01090, EC 2.6.1.42). Catalysed by branched-chain amino acid aminotransferase: AQ610_15145, AQ610_29495.

[Modules complete in this genome]
- Valine/isoleucine biosynthesis, pyruvate => valine / 2-oxobutanoate => isoleucine (M00019)
- Serine biosynthesis, glycerate-3P => serine (M00020)
- Cysteine biosynthesis, serine => cysteine (M00021)
- Shikimate pathway, phosphoenolpyruvate + erythrose-4P => chorismate (M00022)
- Tryptophan biosynthesis, chorismate => tryptophan (M00023)
- Phenylalanine biosynthesis, chorismate => phenylpyruvate => phenylalanine (M00024)
- Histidine biosynthesis, PRPP => histidine (M00026)
- Ornithine biosynthesis, glutamate => ornithine (M00028)
- Citrate cycle, first carbon oxidation, oxaloacetate => 2-oxoglutarate (M00010)
- Glycolysis, core module involving three-carbon compounds (M00002)
- PRPP biosynthesis, ribose-5P => PRPP (M00005)
- Pentose phosphate pathway, non-oxidative phase, fructose-6P => ribose-5P (M00007)
- Proline biosynthesis, glutamate => proline (M00015)
- Lysine biosynthesis, succinyl-DAP pathway, aspartate => lysine (M00016)
- Threonine biosynthesis, aspartate => homoserine => threonine (M00018)
- Isoleucine biosynthesis, threonine => 2-oxobutanoate => isoleucine (M00570)
- Leucine biosynthesis, 2-oxoisovalerate => 2-oxoisocaproate (M00432)
- Arginine biosynthesis, ornithine => arginine (M00844)
